Cardiolipin Biosynthesis CL(i-16:0/i-16:0/a-21:0/i-22:0) (PW546443)

Organism: Mus musculus
Category: Metabolic
Propagated by homology from PW467335

Description:
Cardiolipin (CL) is an important component of the inner mitochondrial membrane where it constitutes about 20% of the total lipid composition. It is essential for the optimal function of numerous enzymes that are involved in mitochondrial energy metabolism (Wikipedia). Cardiolipin biosynthesis occurs mainly in the mitochondria, but there also exists an alternative synthesis route for CDP-diacylglycerol that takes place in the endoplasmic reticulum. This second route may supplement this pathway. All membrane-localized enzymes are coloured dark green in the image. First, dihydroxyacetone phosphate (or glycerone phosphate) from glycolysis is used by the cytosolic enzyme glycerol-3-phosphate dehydrogenase [NAD(+)] to synthesize sn-glycerol 3-phosphate. Second, the mitochondrial outer membrane enzyme glycerol-3-phosphate acyltransferase esterifies an acyl-group to the sn-1 position of sn-glycerol 3-phosphate to form 1-acyl-sn-glycerol 3-phosphate (lysophosphatidic acid or LPA). Third, the enzyme 1-acyl-sn-glycerol-3-phosphate acyltransferase converts LPA into phosphatidic acid (PA or 1,2-diacyl-sn-glycerol 3-phosphate) by esterifying an acyl-group to the sn-2 position of the glycerol backbone. PA is then transferred to the inner mitochondrial membrane to continue cardiolipin synthesis. Fourth, magnesium-dependent phosphatidate cytidylyltransferase catalyzes the conversion of PA into CDP-diacylglycerol. Fifth, CDP-diacylglycerol--glycerol-3-phosphate 3-phosphatidyltransferase synthesizes phosphatidylglycerophosphate (PGP). Sixth, phosphatidylglycerophosphatase and protein-tyrosine phosphatase dephosphorylates PGP to form phosphatidylglycerol (PG). Last, cardiolipin synthase catalyzes the synthesis of cardiolipin by transferring a phosphatidyl group from a second CDP-diacylglycerol to PG. It requires a divalent metal cation cofactor.

Proteins:
Glycerol-3-phosphate dehydrogenase [NAD(+)], cytoplasmic (Gpd1, P13707); Glycerol-3-phosphate dehydrogenase [NAD(+)], cytoplasmic (Gpd1, Q5DTS5); 1-Acyl-sn-glycerol-3-phosphate acyltransferase epsilon (Agpat5, Q9D1E8); 1-acyl-sn-glycerol-3-phosphate acyltransferase epsilon (Agpat5, Q8CGN6); Phosphatidate cytidylyltransferase 2 (Cds2, Q99L43); Phosphatidate cytidylyltransferase 2 (Cds2, Q6NSU1); CDP-diacylglycerol--glycerol-3-phosphate 3-phosphatidyltransferase, mitochondrial (Pgs1, Q8BHF7); CDP-diacylglycerol--glycerol-3-phosphate 3-phosphatidyltransferase, mitochondrial (Pgs1, Q8R4R7); Phosphatidylglycerophosphatase and protein-tyrosine phosphatase 1 (Ptpmt1, Q66GT5); Phosphatidylglycerophosphatase and protein-tyrosine phosphatase 1 (Ptpmt1, Q9D622); Glycerol-3-phosphate acyltransferase; Cardiolipin synthase

Genes in the diagram:
Gpam, Crls1

Metabolites:
CDP-DG(a-21:0/i-22:0); CDP-DG(i-16:0/i-16:0); Coenzyme A; Cytidine monophosphate; Cytidine triphosphate; Dihydroxyacetone phosphate; Glycerol 3-phosphate; Hydrogen Ion; Isohexadecanoyl-CoA; NAD; NADH; PG(16:0/16:0); Phosphate; Pyrophosphate; Water

Reactions among these elements:
1. Dihydroxyacetone phosphate + NADH => Glycerol 3-phosphate + NAD; catalysed by Glycerol-3-phosphate dehydrogenase [NAD(+)], cytoplasmic (Gpd1)